1-Acyl-sn-glycero-3-phosphoglycerol (N-C14:0) metabolism (SMP0700052)

Organism: Vibrio fluvialis
Category: Metabolite Pathway / Metabolic
Propagated by homology from SMP0653495

Description:
The metabolism of 1-Acyl-sn-glycero-3-phosphoethanolamine compounds represents a tightly coordinated sequence of biosynthetic and degradative processes that connect lipid metabolism with central carbon pathways such as glycolysis. The pathway typically begins with the formation of glycerol 3-phosphate, generated through the NADPH-dependent reduction of dihydroxyacetone phosphate (DHAP) by glycerol-3-phosphate dehydrogenase, linking the lipid pathway to glycolytic intermediates. This glycerol 3-phosphate then serves as a foundational scaffold for phospholipid biosynthesis. In the first acylation step, glycerol-3-phosphate acyltransferase transfers an acyl group from a corresponding acyl-CoA (such as lauroyl-, myristoyl-, or palmitoyl-CoA) to the sn-1 position, producing a lysophosphatidic acid (LysoPA) species. A second acyl chain, typically unsaturated, is added at the sn-2 position by 1-acylglycerol-3-phosphate O-acyltransferase, forming a fully acylated phosphatidic acid (PA). This PA is then activated by CDP-diglyceride synthetase using cytidine triphosphate (CTP) to yield CDP-diacylglycerol (CDP-DG), a key intermediate in the biosynthesis of phospholipids. Through the action of phosphatidylserine synthase, L-serine is incorporated to form phosphatidylserine (PS), which is subsequently decarboxylated by phosphatidylserine decarboxylase to produce phosphatidylethanolamine (PE). This PE can then undergo N-acylation of its ethanolamine headgroup, catalyzed by phospholipase A1, which transfers an additional acyl group (often saturated) from an acyl-CoA to form 1-Acyl-sn-glycero-3-phosphoethanolamine (N-acyl-PE). At this point, the N-acyl-PE molecule may function as a membrane-associated signaling or structural lipid. However, it can also be routed back into central metabolism. Glycerophosphoryl diester phosphodiesterase hydrolyzes the compound to yield 1-acyl-sn-glycerol 3-phosphate, ethanolamine, and a proton. The liberated ethanolamine is further catabolized by ethanolamine ammonia-lyase, which converts it into acetaldehyde and ammonia. Acetaldehyde is then oxidized by acetaldehyde dehydrogenase in the presence of NAD⁺ and Coenzyme A to form acetyl-CoA, a core metabolic intermediate that feeds directly into the TCA cycle or glycolysis via the acetyl-CoA.